Transport, Inner Membrane in Flavonifractor plautii
Subsystem of KBase model GCF_001688625.2, a genome-scale metabolic model of Flavonifractor plautii. It holds 33 reactions and 52 genes.
The model file names no subsystems; reactions are grouped by the subsystem or pathway that their identifiers have in BiGG, VMH, KEGG or MetaCyc, so a group may be only a fragment of its pathway.

1. Cob(1)alamin transport via ABC system (rxn10147_c0), EC 3.6.3.33
   H2O [cytosol] + ATP [cytosol] + Cbl [extracellular space] → ADP [cytosol] + Phosphate [cytosol] + H+ [cytosol] + Cbl [cytosol]
   Genes: A4U99_RS06850 and A4U99_RS06855 and A4U99_RS16340 and A4U99_RS16345 and A4U99_RS10740 and A4U99_RS06845 and A4U99_RS11350 and A4U99_RS11345 and A4U99_RS16335

2. ATP phosphohydrolase (glycerol-3-phosphate-importing) (rxn05158_c0), EC 3.6.3.20, 7.6.2.j
   H2O [cytosol] + ATP [cytosol] + Glycerol-3-phosphate [extracellular space] → ADP [cytosol] + Phosphate [cytosol] + H+ [cytosol] + Glycerol-3-phosphate [cytosol]
   Genes: A4U99_RS17465

3. Na+/glutamate symport (rxn05298_c0)
   L-Glutamate [extracellular space] + Na+ [extracellular space] ⇌ L-Glutamate [cytosol] + Na+ [cytosol]
   Genes: A4U99_RS13320 or (A4U99_RS15800 and A4U99_RS15780)

4. nonpolar-amino-acid-transporting ATPase (rxn05161_c0), EC 3.6.3.22
   H2O [cytosol] + ATP [cytosol] + L-Leucine [extracellular space] → ADP [cytosol] + Phosphate [cytosol] + H+ [cytosol] + L-Leucine [cytosol]
   Genes: A4U99_RS18060 or A4U99_RS18040 or A4U99_RS18050 or A4U99_RS18055 or A4U99_RS18045

5. nonpolar-amino-acid-transporting ATPase (rxn05219_c0), EC 3.6.3.22
   H2O [cytosol] + ATP [cytosol] + L-Methionine [extracellular space] → ADP [cytosol] + Phosphate [cytosol] + L-Methionine [cytosol] + H+ [cytosol]
   Genes: A4U99_RS10575 and A4U99_RS10580 and A4U99_RS17015 and A4U99_RS17010

6. ethanesulfonate transport via ABC system (rxn05552_c0)
   H2O [cytosol] + ATP [cytosol] + ethanesulfonate [extracellular space] → ADP [cytosol] + Phosphate [cytosol] + H+ [cytosol] + ethanesulfonate [cytosol]
   Genes: A4U99_RS18465

7. ATP phosphohydrolase (taurine-importing) (rxn05172_c0), EC 3.6.3.36, 3.A.1.17.-
   H2O [cytosol] + ATP [cytosol] + Taurine [extracellular space] → ADP [cytosol] + Phosphate [cytosol] + H+ [cytosol] + Taurine [cytosol]
   Genes: A4U99_RS18465 or A4U99_RS16960

8. spermidine transport via ABC system (rxn05175_c0), EC 3.6.3.31
   H2O [cytosol] + ATP [cytosol] + Spermidine [extracellular space] → ADP [cytosol] + Phosphate [cytosol] + H+ [cytosol] + Spermidine [cytosol]
   Genes: A4U99_RS10275 and A4U99_RS10290 and A4U99_RS10280 and A4U99_RS10285

9. D-methionine transport via ABC system (rxn05183_c0), EC 7.4.2.j
   H2O [cytosol] + ATP [cytosol] + D-Methionine [extracellular space] → ADP [cytosol] + Phosphate [cytosol] + H+ [cytosol] + D-Methionine [cytosol]
   Genes: A4U99_RS10575 and A4U99_RS10580 and A4U99_RS17015 and A4U99_RS17010

10. ATP phosphohydrolase (polar-amino-acid-importing) (rxn05151_c0), EC 3.6.3.21
   H2O [cytosol] + ATP [cytosol] + L-Lysine [extracellular space] → ADP [cytosol] + Phosphate [cytosol] + L-Lysine [cytosol] + H+ [cytosol]
   Genes: A4U99_RS01040

11. putrescine transport via ABC system (rxn05163_c0), EC 3.6.3.31
   H2O [cytosol] + ATP [cytosol] + Putrescine [extracellular space] → ADP [cytosol] + Phosphate [cytosol] + H+ [cytosol] + Putrescine [cytosol]
   Genes: A4U99_RS10275 and A4U99_RS10290 and A4U99_RS10280 and A4U99_RS10285

12. L-arabinose transport via ABC system (rxn05173_c0)
   H2O [cytosol] + ATP [cytosol] + L-Arabinose [extracellular space] → ADP [cytosol] + Phosphate [cytosol] + H+ [cytosol] + L-Arabinose [cytosol]
   Genes: A4U99_RS08195 and A4U99_RS11575

13. ATP phosphohydrolase (disaccharide-importing) (rxn05608_c0), EC 3.6.3.18
   H2O [cytosol] + ATP [cytosol] + Amylotriose [extracellular space] → ADP [cytosol] + Phosphate [cytosol] + H+ [cytosol] + Amylotriose [cytosol]
   Genes: A4U99_RS17480

14. Maltose-ABC transport (rxn05170_c0), EC 3.6.3.18, 3.6.3.19, 3.A.1.1.-
   H2O [cytosol] + ATP [cytosol] + Maltose [extracellular space] → ADP [cytosol] + Phosphate [cytosol] + H+ [cytosol] + Maltose [cytosol]
   Genes: A4U99_RS17480 or (A4U99_RS08195 and A4U99_RS11575)

15. acetoacetate transport via proton symport (rxn05484_c0)
   H+ [extracellular space] + Acetoacetate [extracellular space] ⇌ H+ [cytosol] + Acetoacetate [cytosol]
   Genes: A4U99_RS16245 and A4U99_RS02935

16. Butyrate transport via proton symport, reversible (rxn05683_c0)
   H+ [extracellular space] + Butyrate [extracellular space] ⇌ H+ [cytosol] + Butyrate [cytosol]
   Genes: A4U99_RS16245 and A4U99_RS02935

17. Isethionate transport via ABC system (rxn05594_c0)
   H2O [cytosol] + ATP [cytosol] + Isethionate [extracellular space] → ADP [cytosol] + Phosphate [cytosol] + H+ [cytosol] + Isethionate [cytosol]
   Genes: A4U99_RS18465

18. butanesulfonate transport via ABC system (rxn05512_c0)
   H2O [cytosol] + ATP [cytosol] + butanesulfonate [extracellular space] → ADP [cytosol] + Phosphate [cytosol] + H+ [cytosol] + butanesulfonate [cytosol]
   Genes: A4U99_RS18465

19. Glycine betaine transport via ABC system (rxn05181_c0), EC 3.A.1.12.-
   H2O [cytosol] + ATP [cytosol] + BET [extracellular space] → ADP [cytosol] + Phosphate [cytosol] + H+ [cytosol] + BET [cytosol]
   Genes: A4U99_RS05300 or (A4U99_RS05305 and A4U99_RS09755) or (A4U99_RS05295 and A4U99_RS09760)

20. formate transport in via proton symport (rxn05559_c0)
   Formate [extracellular space] + H+ [extracellular space] ⇌ Formate [cytosol] + H+ [cytosol]
   Genes: A4U99_RS09940

21. nonpolar-amino-acid-transporting ATPase (rxn05165_c0), EC 3.6.3.22
   H2O [cytosol] + ATP [cytosol] + L-Proline [extracellular space] → ADP [cytosol] + Phosphate [cytosol] + H+ [cytosol] + L-Proline [cytosol]
   Genes: (A4U99_RS05305 and A4U99_RS09755) or (A4U99_RS05295 and A4U99_RS09760)

22. monosaccharide-transporting ATPase (rxn05160_c0), EC 3.6.3.17
   H2O [cytosol] + ATP [cytosol] + D-Ribose [extracellular space] → ADP [cytosol] + Phosphate [cytosol] + H+ [cytosol] + D-Ribose [cytosol]
   Genes: A4U99_RS00695 and A4U99_RS18380 and A4U99_RS04475 and A4U99_RS04470 and A4U99_RS04490 and A4U99_RS00700 and A4U99_RS16230 and A4U99_RS16225

23. Crotono-betaine ABC transport (rxn05192_c0)
   H2O [cytosol] + ATP [cytosol] + crotonobetaine [extracellular space] → ADP [cytosol] + Phosphate [cytosol] + H+ [cytosol] + crotonobetaine [cytosol]
   Genes: A4U99_RS05300

24. sulfoacetate transport via ABC system (rxn05656_c0)
   H2O [cytosol] + ATP [cytosol] + Sulfoacetate [extracellular space] → ADP [cytosol] + Phosphate [cytosol] + H+ [cytosol] + Sulfoacetate [cytosol]
   Genes: A4U99_RS18465

25. maltohexaose transport via ABC system (rxn10174_c0)
   H2O [cytosol] + ATP [cytosol] + Maltohexaose [extracellular space] → ADP [cytosol] + Phosphate [cytosol] + H+ [cytosol] + Maltohexaose [cytosol]
   Genes: A4U99_RS17480

26. nonpolar-amino-acid-transporting ATPase (rxn05179_c0), EC 3.6.3.22
   H2O [cytosol] + ATP [cytosol] + L-Isoleucine [extracellular space] → ADP [cytosol] + Phosphate [cytosol] + H+ [cytosol] + L-Isoleucine [cytosol]
   Genes: A4U99_RS18060 or A4U99_RS18040 or A4U99_RS18050 or A4U99_RS18055 or A4U99_RS18045

27. methanesulfonate transport via ABC system (rxn05621_c0)
   H2O [cytosol] + ATP [cytosol] + methanesulfonate [extracellular space] → ADP [cytosol] + Phosphate [cytosol] + H+ [cytosol] + methanesulfonate [cytosol]
   Genes: A4U99_RS18465

28. nonpolar-amino-acid-transporting ATPase (rxn05168_c0), EC 3.6.3.22
   H2O [cytosol] + ATP [cytosol] + L-Valine [extracellular space] → ADP [cytosol] + Phosphate [cytosol] + H+ [cytosol] + L-Valine [cytosol]
   Genes: A4U99_RS18060 or A4U99_RS18040 or A4U99_RS18050 or A4U99_RS18055 or A4U99_RS18045

29. thiamine transport via ABC system (rxn05177_c0), EC 7.6.2.p
   H2O [cytosol] + ATP [cytosol] + Thiamin [extracellular space] → ADP [cytosol] + Phosphate [cytosol] + H+ [cytosol] + Thiamin [cytosol]
   Genes: A4U99_RS06405 and A4U99_RS06410

30. D-Glucose-ABC transport (rxn05147_c0), EC 7.5.2.-
   H2O [cytosol] + ATP [cytosol] + D-Glucose [extracellular space] → ADP [cytosol] + Phosphate [cytosol] + D-Glucose [cytosol] + H+ [cytosol]
   Genes: A4U99_RS08195 and A4U99_RS11575

31. manganese transport in via proton symport (rxn05618_c0), EC 2.A.55.-.-
   Mn2+ [extracellular space] + H+ [extracellular space] → Mn2+ [cytosol] + H+ [cytosol]

32. ornithine transport via ABC system (rxn05156_c0), EC 3.6.3.21
   H2O [cytosol] + ATP [cytosol] + Ornithine [extracellular space] → ADP [cytosol] + Phosphate [cytosol] + Ornithine [cytosol] + H+ [cytosol]
   Genes: A4U99_RS01040

33. arginine/ornithine antiporter (rxn10131_c0)
   L-Arginine [extracellular space] + Ornithine [cytosol] ⇌ L-Arginine [cytosol] + Ornithine [extracellular space]
   Genes: A4U99_RS15490 and A4U99_RS10875

Genes: A4U99_RS01040, A4U99_RS06850, A4U99_RS06855, A4U99_RS16340, A4U99_RS16345, A4U99_RS10740, A4U99_RS06845, A4U99_RS11350, A4U99_RS11345, A4U99_RS16335, A4U99_RS17465, A4U99_RS13320, A4U99_RS15800, A4U99_RS15780, A4U99_RS18060, A4U99_RS18040, A4U99_RS18050, A4U99_RS18055, A4U99_RS18045, A4U99_RS15490, A4U99_RS10875, A4U99_RS10575, A4U99_RS10580, A4U99_RS17015, A4U99_RS17010, A4U99_RS18465, A4U99_RS16960, A4U99_RS10275, A4U99_RS10290, A4U99_RS10280, A4U99_RS10285, A4U99_RS08195, A4U99_RS11575, A4U99_RS17480, A4U99_RS16245, A4U99_RS02935, A4U99_RS05300, A4U99_RS05305, A4U99_RS09755, A4U99_RS05295, A4U99_RS09760, A4U99_RS09940, A4U99_RS00695, A4U99_RS18380, A4U99_RS04475, A4U99_RS04470, A4U99_RS04490, A4U99_RS00700, A4U99_RS16230, A4U99_RS16225, A4U99_RS06405, A4U99_RS06410